Butanoate metabolism in Treponema pallidum (strain Nichols)
Subsystem of Path2Models BMID000000140597, a genome-scale metabolic model of Treponema pallidum (strain Nichols). It holds 1 reaction and 1 gene.
The model assigns no subsystems; reactions are grouped by the KEGG pathway of their KEGG reaction, so a group may be only a fragment of its pathway. Arrows are two-way because the pipeline did not curate directions.

1. pyruvate:ferredoxin 2-oxidoreductase (CoA-acetylating), EC 1.2.7.-, 1.2.7.1
   H(+) + CO(2) + reduced ferredoxin + acetyl-CoA(4-) <-> CoA + oxidized ferredoxin + pyruvate  (intracellular)
   Genes: TP0939
   KEGG R01196